Fatty Acid Degradation in Bacteroidales bacterium M7 (metagenomic species pangenome msp_1144c)
Subsystem of Gut microbiome atlas model msp_1144c, a genome-scale metabolic model of Bacteroidales bacterium M7 (metagenomic species pangenome msp_1144c). It holds 9 reactions.
The model file names no subsystems; reactions are grouped by the subsystem or pathway that their identifiers have in BiGG, VMH, KEGG or MetaCyc, so a group may be only a fragment of its pathway.

1. Palmitoyl-CoA:oxygen 2-oxidoreductase, EC 1.3.3.6, 1.3.99.3, 1.3.99.13, 1.3.99.-
   FADH2 + (2E)-Hexadecenoyl-CoA => FAD + Palmitoyl-CoA  (cytosol)

2. (S)-3-Hydroxybutanoyl-CoA hydro-lyase, EC 4.2.1.17
   (S)-3-Hydroxybutyryl-CoA <=> H2O + Crotonyl-CoA  (cytosol)

3. Butanoyl-CoA:oxygen 2-oxidoreductase, EC 1.3.3.6, 1.3.99.2, 1.3.99.3, 1.3.99.-
   Crotonyl-CoA + FADH2 => FAD + Butyryl-CoA  (cytosol)

4. Octanoyl-CoA:oxygen 2-oxidoreductase, EC 1.3.3.6, 1.3.99.3, 1.3.99.13, 1.3.99.-
   FADH2 + (2E)-Octenoyl-CoA => FAD + Octanoyl-CoA  (cytosol)

5. Lauroyl-CoA:(acceptor) 2,3-oxidoreductase, EC 1.3.3.6, 1.3.99.3, 1.3.99.13, 1.3.99.-
   FADH2 + (2E)-Dodecenoyl-CoA => FAD + Lauroyl-CoA  (cytosol)

6. Tetradecanoyl-CoA:(acceptor) 2,3-oxidoreductase, EC 1.3.3.6, 1.3.99.3, 1.3.99.13, 1.3.99.-
   FADH2 + (2E)-Tetradecenoyl-CoA => FAD + Myristoyl-CoA  (cytosol)

7. Hexanoyl-CoA:(acceptor) 2,3-oxidoreductase, EC 1.3.3.6, 1.3.99.2, 1.3.99.3, 1.3.99.13, 1.3.99.-
   FADH2 + (2E)-Hexenoyl-CoA => FAD + Hexanoyl-CoA  (cytosol)

8. Decanoyl-CoA:(acceptor) 2,3-oxidoreductase, EC 1.3.3.6, 1.3.99.3, 1.3.99.13, 1.3.99.-
   FADH2 + (2E)-Decenoyl-CoA => FAD + Decanoyl-CoA  (cytosol)

9. primary_alcohol:NAD+ oxidoreductase, EC 1.1.1.1, 1.1.1.71
   NADH + H+ + RCHO => NAD + 1-Alcohol  (cytosol)